NAD salvage pathway I (PNC VI cycle) in an organism or community that the file does not name
Subsystem of L_lactis_310 (DriesClose/Validation-PaRMMoSaHN), a genome-scale metabolic model of an organism or community that the file does not name. It holds 8 reactions and 5 genes.

1. NAD+ phosphohydrolase, EC 3.6.1.23, 3.6.1.9, 3.6.1.19
   H2O + NAD => 2 H+ + AMP + Nicotinamide ribonucleotide  (cytosol)
   Genes: MAHDIM_01495

2. ATP:nicotinamide-nucleotide adenylyltransferase, EC 2.7.7.18
   ATP + Nicotinamide ribonucleotide <=> PPi + NAD  (cytosol)
   Genes: MAHDIM_06300

3. Nicotinamide amidohydrolase, EC 3.5.1.19
   H2O + Nicotinamide => NH3 + Niacin  (cytosol)
   Genes: MAHDIM_01415

4. Nicotinate D-ribonucleotide:diphosphate phosphoribosyltransferase, EC 6.3.4.21, 2.4.2.11
   PRPP + Niacin => PPi + Nicotinate ribonucleotide  (cytosol)
   Genes: MAHDIM_06310

5. ATP:nicotinamide-nucleotide adenylyltransferase, EC 2.7.7.18
   ATP + Nicotinate ribonucleotide <=> PPi + Deamido-NAD  (cytosol)
   Genes: MAHDIM_06300

6. deamido-NAD+:ammonia ligase (AMP-forming), EC 6.3.1.5
   ATP + NH3 + Deamido-NAD => PPi + 2 H+ + NAD + AMP  (cytosol)
   Genes: MAHDIM_06320

7. Deamino-NAD+ nucleotidohydrolase, EC 3.6.1.23, 3.6.1.9, 3.6.1.19
   H2O + Deamido-NAD => 2 H+ + AMP + Nicotinate ribonucleotide  (cytosol)
   Genes: MAHDIM_01495

8. nicotinic acid mononucleotide pyrophosphorylase, EC 6.3.4.21, 2.4.2.11
   H2O + ATP + PRPP + Niacin => PPi + Phosphate + H+ + ADP + Nicotinate ribonucleotide  (cytosol)
   Genes: MAHDIM_06310